Pentose phosphate pathway in Streptococcus agalactiae MRI Z1 217
Subsystem of AGORA2 Streptococcus agalactiae MRI Z1 217, a genome-scale metabolic model of Streptococcus agalactiae MRI Z1 217, version 2.01. It holds 17 reactions and 26 genes.

- 5-Dehydro-D-gluconate + H+ + NADPH <=> D-gluconate + NADP+ in the cytosol. 5-dehydro-D-gluconate reductase (EC 1.1.1.69), encoded by WP_000139168.1.
- ATP + 2-deoxy-D-ribose => 2-deoxy-D-ribose 5-phosphate(2-) + ADP + H+ in the cytosol. Deoxyribokinase (EC 2.7.1.15), encoded by SAG0165_RS18890 or WP_000065855.1.
- 2-deoxy-D-ribose 5-phosphate(2-) <=> Acetaldehyde + Glyceraldehyde 3-phosphate in the cytosol. 2-Deoxy-D-ribose-5-phosphate acetaldehyde-lyase (EC 4.1.2.4), encoded by SAG0165_RS14370.
- 2-Dehydro-3-deoxy-D-gluconate 6-phosphate <=> Glyceraldehyde 3-phosphate + Pyruvate in the cytosol. 2-dehydro-3-deoxy-D-gluconate-6-phosphate (EC 4.1.2.14), encoded by 1154880.3.1252_1.peg or 1154880.3.1372_1.peg.
- Glyceraldehyde 3-phosphate + Sedoheptulose 7-phosphate <=> D-Erythrose 4-phosphate + D-Fructose 6-phosphate in the cytosol. Transaldolase (EC 2.2.1.2), encoded by 1154880.3.1917_41.peg.
- Sedoheptulose 1,7-bisphosphate <=> Dihydroxyacetone phosphate + D-Erythrose 4-phosphate in the cytosol. Sedoheptulose 1,7-bisphosphate D-glyceraldehyde-3-phosphate-lyase (EC 4.1.2.13), encoded by SAG0165_RS18930.
- D-Erythrose 4-phosphate + D-xylulose 5-phosphate(2-) <=> D-Fructose 6-phosphate + Glyceraldehyde 3-phosphate in the cytosol. Transketolase (EC 2.2.1.1), encoded by 1154880.3.1304_43.peg or 1154880.3.1305_44.peg or 1154880.3.475_42.peg.
- alpha-D-Ribose 5-phosphate + D-xylulose 5-phosphate(2-) <=> Glyceraldehyde 3-phosphate + Sedoheptulose 7-phosphate in the cytosol. Transketolase (EC 2.2.1.1), encoded by 1154880.3.1304_43.peg or 1154880.3.1305_44.peg or 1154880.3.475_42.peg.
- ATP + Sedoheptulose 7-phosphate => ADP + H+ + Sedoheptulose 1,7-bisphosphate in the cytosol. ATPSedoheptulose 7-phosphate 1-phosphotransferase (EC 2.7.1.11), encoded by SAG0165_RS15620 or SAG0165_RS22400.
- Sedoheptulose + ATP <=> Sedoheptulose 1-phosphate + ADP + H+ in the cytosol. ATP:Sedoheptulose 1-Phosphotransferase (EC 2.7.1.3), encoded by SAG0165_RS15665.
- ATP + D-ribose => ADP + H+ + alpha-D-Ribose 5-phosphate in the cytosol. Ribokinase (EC 2.7.1.15), encoded by WP_000065855.1 or SAG0165_RS18890.
- ATP + alpha-D-Ribose 5-phosphate <=> AMP + H+ + 5-Phospho-alpha-D-ribose 1-diphosphate in the cytosol. Phosphoribosylpyrophosphate Synthetase (EC 2.7.6.1), encoded by SAG0165_RS15040 or SAG0165_RS18685.
- alpha-D-Ribose 5-phosphate <=> D-ribulose 5-phosphate(2-) in the cytosol. Ribose-5-Phosphate Isomerase (EC 5.3.1.6), encoded by 1154880.3.1856_39.peg.
- D-ribulose 5-phosphate(2-) <=> D-xylulose 5-phosphate(2-) in the cytosol. Ribulose 5-Phosphate 3-Epimerase (EC 5.1.3.1), encoded by (WP_000106175.1 or SAG0165_RS22635) or (WP_000139165.1 or SAG0165_RS22095).
- phosphate + D-xylulose 5-phosphate(2-) => Acetyl phosphate + Glyceraldehyde 3-phosphate + H2O in the cytosol. D-Xylulose 5-phosphate D-glyceraldehyde-3-phosphate-lyase (EC 4.1.2.22), encoded by SAG0165_RS22535 or WP_001288411.1.
- ATP + D-ribulose => ADP + H+ + D-ribulose 5-phosphate(2-) in the cytosol. D-Ribulokinase (EC 2.7.1.47), encoded by WP_000280420.1 or SAG0165_RS14115.
- ATP + D-xylulose => ADP + H+ + D-xylulose 5-phosphate(2-) in the cytosol. Xylulokinase (EC 2.7.1.17), encoded by SAG0165_RS22515.

Genes: WP_000139168.1, SAG0165_RS18890, WP_000065855.1, SAG0165_RS14370, 1154880.3.1252_1.peg, 1154880.3.1372_1.peg, SAG0165_RS18930, SAG0165_RS15665, SAG0165_RS15620, SAG0165_RS22400, SAG0165_RS15040, SAG0165_RS18685, WP_000280420.1, SAG0165_RS14115, WP_000106175.1, SAG0165_RS22635, WP_000139165.1, SAG0165_RS22095, 1154880.3.1856_39.peg, 1154880.3.1917_41.peg, 1154880.3.1304_43.peg, 1154880.3.1305_44.peg, 1154880.3.475_42.peg, SAG0165_RS22535, WP_001288411.1, SAG0165_RS22515